A KEGG organism pathway
Organism: Burkholderia plantarii PG1 (Prokaryotes > Bacteria > Betaproteobacteria > Burkholderia)
Derived from the reference map by orthology, which does not show that the pathway is active here.

[Interactions and regulation (reference wiring, genes placed by orthology)]
cobO1 activates Cob(II)alamin by binding.
Cobamide coenzyme activates BGL_2c03430 [MUT].

[Genes]
cobO1 (BGL_1c06050): cob(I)yrinic acid a,c-diamide adenosyltransferase CobO [K00798; EC 2.5.1.17]
BGL_2c03430: methylmalonyl-CoA mutase [K01847; EC 5.4.99.2]
metH1 (BGL_1c34080): methionine synthase MetH [K00548; EC 2.1.1.13]
metH2 (BGL_1c34090): methionine synthase MetH [K00548; EC 2.1.1.13]

This pathway is Cobalamin transport and metabolism - Burkholderia plantarii PG1.
KEGG pathway bgp04980
Class: Organismal Systems > Digestive system
